1122979.3 (emmamglass/bacterialvaginosis_interactions), a genome-scale metabolic model of Prevotella amnii DSM 23384 = JCM 14753: subsystems with one or two reactions
The model file names no subsystems; reactions are grouped by the subsystem or pathway that their identifiers have in BiGG, VMH, KEGG or MetaCyc, so a group may be only a fragment of its pathway.
Identifiers like pdn:HMPREF9137_0319 are KEGG genes, often of other species, which seem to stand in for this genome's matching genes.

Taurine and hypotaurine metabolism
- Acetate + ATP ⇌ Acetylphosphate + ADP in the cytosol. Acetate Kinase (Ec:2.7.2.1) (EC 2.7.2.15), encoded by pdn:HMPREF9137_0319.
- Phosphate + Acetyl-CoA ⇌ CoA + Acetylphosphate in the cytosol. Acetyl-Coa:Phosphate Acetyltransferase (EC 2.3.1.8), encoded by pje:CRM71_07170.

Caprolactam degradation
- N-Cyclohexylformamide + H+ ⇌ Cyclohexyl isocyanide + H2O in the cytosol. N-cyclohexylformamide hydro-lyase (EC 4.2.1.103), encoded by gbe:GbCGDNIH1_1854.
- 2-Oxepanone + H2O → 6-Hydroxyhexanoate + H+ in the cytosol. epsilon-Caprolactone lactonohydrolase (EC 3.1.1.-, 3.1.1.17), encoded by add:HUW48_06260.

Arachidonic acid metabolism
- 2 GSH + 15(S)-HPETE → Oxidized glutathione + 15(S)-HETE + H2O in the cytosol. Glutathione: 15-HPETE oxidoreductase (EC 1.11.1.9), encoded by pfus:ADJ77_09730 or pmz:HMPREF0659_A5940 or bip:Bint_2333.
- 5(S)-HPETE + 2 GSH → 5-HETE + H2O + Oxidized glutathione in the cytosol. Glutathione: 5-HPETE oxidoreductase (EC 1.11.1.9), encoded by pfus:ADJ77_09730 or pmz:HMPREF0659_A5940 or bip:Bint_2333.

C5-Branched dibasic acid metabolism
- Itaconate + ATP + CoA ⇌ Itaconyl-CoA + ADP + Phosphate in the cytosol. Itaconate--CoA ligase (ADP-forming) (EC 6.2.1.5), encoded by pdn:HMPREF9137_1091 or pdn:HMPREF9137_1090.

Butanoate metabolism
- Butyrate + ATP ⇌ Butanoylphosphate + ADP in the cytosol. Atp:Butanoate 1-Phosphotransferase (EC 2.7.2.7), encoded by pmz:HMPREF0659_A5762.
- Phosphate + Butyryl-CoA ⇌ Butanoylphosphate + CoA in the cytosol. Butanoyl-Coa:Phosphate Butanoyltransferase (EC 2.3.1.19), encoded by pmz:HMPREF0659_A5763.

superpathway of seleno-compound metabolism
- Selenide + O-Acetyl-L-serine ⇌ Selenocysteine + Acetate in the cytosol. O3-Acetyl-L-serine acetate-lyase (adding hydrogen sulfide) (EC 2.5.1.47), encoded by pfla:Pflav_073950 or pmz:HMPREF0659_A6111.

Glycosphingolipid biosynthesis - ganglio series
- GM2 + H2O ⇌ N-Acetyl-beta-D-galactosamine + GM3 in the cytosol. N-Acetyl-D-galactosaminyl-(N-acetylneuraminyl)-D-galactosyl-D- glucosylceramide N-acetylhexosaminohydrolase (EC 3.2.1.52), encoded by sor:SOR_1642 or aswu:HUW51_05890 or poc:NCTC13071_00186 or pmz:HMPREF0659_A6443.

Carbon fixation in photosynthetic organisms
- D-fructose-6-phosphate + Glyceraldehyde3-phosphate ⇌ D-Xylulose5-phosphate + D-Erythrose4-phosphate in the cytosol. Transketolase, Putative (EC 2.2.1.1), encoded by pmz:HMPREF0659_A6472.
- D-Erythrose4-phosphate + Glycerone-phosphate ⇌ Sedoheptulose 1,7-bisphosphate in the cytosol. Sedoheptulose 1,7-Bisphosphate D-Glyceraldehyde-3-Phosphate-Lyase (EC 4.1.2.-, 4.1.2.13), encoded by pje:CRM71_02050.

Biosynthesis of unsaturated fatty acids
- 3-Oxostearoyl-CoA + NADPH + H+ ⇌ 3-Hydroxystearoyl-CoA + NADP in the cytosol. rxn07573 (EC 1.1.1.-), encoded by pje:CRM71_11890 or vpn:A21D_00579 or poc:NCTC13071_02106 or anp:FK178_04620.

Kdo transfer to lipid IVA III (Chlamydia)
- CMP-KDO + kdo2-lipid iva ⇌ Kdo3-lipid IVA + CMP + H+ in the cytosol. Cmp-3-Deoxy-D-Manno-Oct-2-Ulosonate:(Kdo)2-Lipid Iva 3-Deoxy-D-Manno-Oct-2-Ulosonate Transferase [(2->8) Glycosidic Bond-Forming] (EC 2.4.99.14), encoded by hor:Hore_18890 or pfus:ADJ77_04995.

molybdenum cofactor biosynthesis
- Molybdate + 5'-O-{[({[(5aR,8R,9aR)-2-amino-4-oxo-6-sulfanyl-7-sulfido-3,5,5a,8,9a,10-hexahydro-4H-pyrano[3,2-g]pteridin-8-yl]methoxy}phosphinato)oxy]phosphinato}adenosine + H+ ⇌ Mo-molybdopterin + H2O + AMP in the cytosol. Adenylyl-Molybdopterin:Molybdate Molybdate Transferase (Amp-Forming) (EC 2.10.1.1), encoded by iva:Isova_2221 or aai:AARI_04680.

Tyrosine metabolism
- 3-Fumarylpyruvate + H2O → Pyruvate + H+ + Fumarate in the cytosol. 3-Fumarylpyruvate Fumarylhydrolase (EC 3.7.1.-, 3.7.1.20, 3.7.1.5), encoded by bfb:VU15_18020.

Phosphonate and phosphinate metabolism
- Fosfonet + H2O → Phosphate + Acetate + H+ in the cytosol. Phosphonoacetate phosphonohydrolase (EC 3.11.1.2), encoded by sphx:E5675_16840.

Sulfur metabolism
- H2O + 3-phosphoadenylylsulfate → Phosphate + APS in the cytosol. 3'-Phospho-5'-Adenylyl Sulfate 3'-Phosphohydrolase (EC 3.1.3.7), encoded by pje:CRM71_04615.

Fluorobenzoate degradation
- 5-Fluoromuconolactone + H2O ⇌ F- + 2 H+ + Maleylacetate in the cytosol. 5-fluoromuconolactone lactonohydrolase (EC 3.1.1.45), encoded by thc:TCCBUS3UF1_17280.
- 4-Fluoromuconolactone + H2O ⇌ 2 H+ + F- + Maleylacetate in the cytosol. 4-fluoromuconolactone lactonohydrolase (EC 3.1.1.45), encoded by thc:TCCBUS3UF1_17280.

lactose degradation II
- 3-Ketolactose + H2O ⇌ 3-Keto-beta-D-galactose + beta-D-Glucose in the cytosol. 3-Ketolactose Hydrolase (EC 3.2.1.23), encoded by alus:STSP2_02529 or lrs:PX52LOC_03356 or pfus:ADJ77_01075.

N-Glycan biosynthesis
- Dolichyl phosphate + H+ + GDP-mannose ⇌ Dolichyl phosphate D-mannose + GDP in the cytosol. GDPmannose:dolichyl-phosphate O-beta-D-mannosyltransferase (EC 2.4.1.83), encoded by talb:FTW19_06825 or pdn:HMPREF9137_1551 or mjh:JH146_0051.

Biosynthesis of ansamycins
- Aminofructose 6-phosphate + ribose-5-phosphate ⇌ Iminoerythrose 4-phosphate + Sedoheptulose7-phosphate in the cytosol. 1-deoxy-1-imino-D-erythrose 4-phosphate synthase (EC 2.2.1.1), encoded by pmz:HMPREF0659_A6472.

Limonene and pinene degradation
- Perillyl alcohol + NAD ⇌ Perillaldehyde + NADH + H+ in the cytosol. Perillyl-alcohol:NAD+ oxidoreductase (EC 1.1.1.144), encoded by ag:AAC25032.

Inositol phosphate metabolism
- scyllo-Inositol + NAD ⇌ 2-Inosose + NADH + H+ in the cytosol. Scyllo-Inositol:Nad+ Oxidoreductase (EC 1.1.1.-, 1.1.1.370), encoded by psac:PSM36_1243.

Ascorbate and aldarate metabolism
- L-Gulonolactone + H2O ⇌ Gulonate + H+ in the cytosol. L-Gulono-1,4-lactone lactonohydrolase (EC 3.1.1.17, 3.1.1.25), encoded by add:HUW48_06260.

Butirosin and neomycin biosynthesis
- FMNH2 + NAD ⇌ NADH + FMN + H+ in the cytosol. FMNH2:NAD+ oxidoreductase (EC 1.5.1.-, 1.5.1.29, 1.5.1.39), encoded by pdt:Prede_2711.
- NADPH + FMN + H+ ⇌ NADP + FMNH2 in the cytosol. FMN reductase (EC 1.5.1.-, 1.5.1.29, 1.5.1.38), encoded by pdt:Prede_2711.

Styrene degradation
- Acrylamide + H2O → Acrylate + NH3 in the cytosol. Acrylamidase (EC 3.5.1.4), encoded by lagg:B0E33_10030.

Tryptophan metabolism
- Indole-3-acetamide + H2O → Indoleacetate + NH3 in the cytosol. Indole Acetamide Hydrolase (EC 3.5.1.4), encoded by lagg:B0E33_10030.
- o-Aminomuconate + H2O → 4-Oxalocrotonate + NH3 in the cytosol. 2-Aminomuconate Aminohydrolase (EC 3.5.99.5), encoded by wma:WM2015_1462.

Aminobenzoate degradation
- Benzamide + H2O → Benzoate + NH3 in the cytosol. Acylamide aminohydrolase (EC 3.5.1.4), encoded by lagg:B0E33_10030.

Pentose and glucuronate interconversions
- L-ribulose-5-phosphate ⇌ D-Xylulose5-phosphate in the cytosol. L-ribulose-5-phosphate 4-epimerase (EC 5.1.3.4), encoded by myr:MYRA21_3191.
- Ribitol 5-phosphate + CTP ⇌ CDP-ribitol + PPi in the cytosol. CTP:D-ribitol-5-phosphate cytidylyltransferase (EC 2.7.7.40), encoded by pit:PIN17_A0151.

enterobacterial common antigen biosynthesis
- UDP-N-acetylglucosamine + Undecaprenylphosphate ⇌ Undecaprenyl diphospho N-acetyl-glucosamine + UMP in the cytosol. Udp-N-Acetyl-D-Glucosamine:Undecaprenyl-Phosphate N-Acetyl-D-Glucosamine Phosphotransferase (EC 2.7.8.33), encoded by ffa:FFWV33_16615 or gur:Gura_3046.

Chloroalkane and chloroalkene degradation
- Ethyne + H2O + ATP + H+ + Reducedferredoxin ⇌ Ethylene + ADP + Phosphate + Oxidizedferredoxin in the cytosol. Reduced Ferredoxin:Acetylene Oxidoreductase (Atp-Hydrolysing) (EC 1.18.6.1), encoded by csq:CSCA_0915.

Phenylpropanoid biosynthesis
- 5-Hydroxyferuloyl-CoA + S-Adenosyl-L-methionine ⇌ Sinapoyl-CoA + S-Adenosyl-homocysteine + H+ in the cytosol. S-Adenosyl-L-Methionine:Caffeoyl-Coa 3-O-Methyltransferase (EC 2.1.1.104), encoded by pje:CRM71_07800.

Polyketide sugar unit biosynthesis
- dTDP-4-amino-4,6-dideoxy-D-glucose + 2-Oxoglutarate ⇌ L-Glutamate + dTDP-4-oxo-6-deoxy-D-glucose in the cytosol. dTDP-4-amino-4,6-dideoxy-D-glucose:2-oxoglutarate aminotransferase (EC 2.6.1.33), encoded by esh:C1N69_14925.

superpathway of (Kdo)2-lipid A biosynthesis
- D-Ribulose5-phosphate ⇌ D-Arabinose5-phosphate in the cytosol. D-Arabinose-5-Phosphate Aldose-Ketose-Isomerase (EC 5.3.1.13), encoded by pfus:ADJ77_03140.

Lipoic acid metabolism
- Apoprotein + Octanoyl-ACP ⇌ Protein N6-(octanoyl)lysine + H+ + ACP in the cytosol. octanoyl-[acp]:protein N6-octanoyltransferase (EC 2.3.1.181), encoded by pgi:PG_1343.

formaldehyde assimilation I (serine pathway)
- 2 H2O + Acetyl-CoA → CoA + Glyoxalate + 5 H+ in the cytosol. RXN-2802, no gene assigned.

L-methionine biosynthesis IV (archaea)
- 2 Reduced-ferredoxins + 3 H+ + H2S + L-Aspartate4-semialdehyde ⇌ 2 Oxidized-ferredoxins + H2O + Homocysteine in the cytosol. rxn41427_c (EC 2.8.1.m), no gene assigned.

fructoselysine and psicoselysine degradation
- ATP + fructoselysine ⇌ Fructoselysine 6-phosphate + ADP + H+ in the cytosol. rxn11510 (EC 2.7.1.-, 2.7.1.218), no gene assigned.
- H2O + Fructoselysine 6-phosphate ⇌ L-Lysine + beta-D-Glucose 6-phosphate in the cytosol. R08125 (EC 3.5.-.-), no gene assigned.

nitrogen fixation II (flavodoxin)
- 16 H2O + 16 ATP + N2 + 4 Reduced-flavodoxins ⇌ 16 ADP + 16 Phosphate + 2 NH3 + 6 H+ + H2 + 4 Oxidized-flavodoxins in the cytosol. rxn46323_c (EC 1.19.6.1), no gene assigned.

capsaicin biosynthesis
- Isobutyryl-CoA + 3 H2O + H+ + 2 Malonyl-acyl-carrierprotein- ⇌ (E)-8-methyl-6-nonenoate + 4 O2 + CoA + 2 ACP in the cytosol. RXN-8926, no gene assigned.
- 9 NADPH + 8 H+ + Isobutyryl-CoA + 2 Malonyl-acyl-carrierprotein- ⇌ 5 H2O + 9 NADP + CoA + 2 ACP + (E)-8-methyl-6-nonenoate in the cytosol. rxn41088_c, no gene assigned.

poly(ribitol phosphate) wall teichoic acid biosynthesis I (B. subtilis)
- Undecaprenyl diphospho N-acetyl-glucosamine + UDP-N-acetyl-D-mannosamine ⇌ N-Acetyl-beta-D-mannosaminyl-1,4-N-acetyl-D- glucosaminyldiphosphoundecaprenol + UDP in the cytosol. Udp-N-Acetyl-D-Mannosamine:N-Acetyl-Beta-D-Glucosaminyldiphosphoundecaprenol Beta-1,4-N-Acetylmannosaminyltransferase (EC 2.4.1.187), no gene assigned.

nitrite-dependent anaerobic methane oxidation
- 2 NO ⇌ O2 + N2 in the cytosol. R09996, no gene assigned.

nitrogen fixation I (ferredoxin)
- 16 H2O + 16 ATP + N2 + 8 Reduced-ferredoxins ⇌ 16 ADP + 16 Phosphate + 2 NH3 + 6 H+ + H2 + 8 Oxidized-ferredoxins in the cytosol. NITROGENASE-RXN (EC 1.18.6.1), no gene assigned.

1,3-propanediol biosynthesis (engineered)
- D-Glucose [extracellular] + H+ [extracellular] ⇌ D-Glucose [cytosol] + H+ [cytosol]. D-glucose transport in via proton symport, no gene assigned.